One subsystem of Phenylobacterium-zucineum (paromita98/RECONSTRUCTION-OF-GENOME-SCALE-METABOLIC-MODEL), a genome-scale metabolic model of Phenylobacterium zucineum: 3 reactions and 2 genes.

1. (R)-S-Lactoylglutathione hydrolase, EC 3.1.2.6, 3.1.2.8
   H2O + (R)-S-Lactoylglutathione -> H+ + GSH + D-Lactate  (cytosol)
   Genes: NC_011144_1_2129227_2129838 or NC_011144_1_442391_441726
   KEGG R01736; MetaNetX MNXR100353

2. (R)-S-Lactoylglutathione methylglyoxal-lyase (isomerizing), EC 4.4.1.5
   (R)-S-Lactoylglutathione <-> GSH + 2-Oxopropanal  (cytosol)
   KEGG R02530; MetaNetX MNXR100355

3. S-(2-Hydroxyacyl)glutathione hydrolase, EC 3.1.2.6, 3.1.2.8
   H2O + S-(2-Hydroxyacyl)glutathione -> GSH + 2-Hydroxy carboxylate  (cytosol)
   Genes: NC_011144_1_2129227_2129838 or NC_011144_1_442391_441726
   KEGG R04090; MetaNetX MNXR108648

Genes: NC_011144_1_2129227_2129838, NC_011144_1_442391_441726

Subsystem: methylglyoxal degradation I